Lipoic acid metabolism in Buchnera aphidicola subsp. Baizongia pistaciae (strain Bp)
Subsystem of Path2Models BMID000000141177, a genome-scale metabolic model of Buchnera aphidicola subsp. Baizongia pistaciae (strain Bp). It holds 4 reactions and 2 genes.
The model assigns no subsystems; reactions are grouped by the KEGG pathway of their KEGG reaction, so a group may be only a fragment of its pathway. Arrows are two-way because the pipeline did not curate directions.

- 2 5'-deoxyadenosine + 2 L-methionine zwitterion + a [lipoyl-carrier protein] N6-lipoyl-L-lysine <=> 2 S-adenosyl-L-methionine + Protein N6-(octanoyl)lysine + 2 a sulfur acceptor in the intracellular. protein N6-(octanoyl)lysine:sulfur sulfurtransferase (EC 2.8.1.8), encoded by bbp250.
- apoprotein + octanoyl-[acyl-carrier protein] <=> Protein N6-(octanoyl)lysine + holo-[acyl-carrier protein] in the intracellular. octanoyl-[acp]:protein N6-octanoyltransferase (EC 2.3.1.181), encoded by bbp249.
- holo-[acyl-carrier protein] + a [lipoyl-carrier protein] N6-lipoyl-L-lysine <=> Lipoyl-[acp] + apoprotein in the intracellular. lipoyl-[acp]:protein N6-lipoyltransferase (EC 2.3.1.181), encoded by bbp249.
- 2 5'-deoxyadenosine + 2 L-methionine zwitterion + Lipoyl-[acp] <=> 2 S-adenosyl-L-methionine + 2 a sulfur acceptor + octanoyl-[acyl-carrier protein] in the intracellular. octanoyl-[acp]:sulfur sulfurtransferase (EC 2.8.1.8), encoded by bbp250.

Genes: bbp250, bbp249